Streptomycin biosynthesis in Parasutterella excrementihominis YIT 11859
Subsystem of 762966.3 (emmamglass/ProbioticsAndWomensHealth), a genome-scale metabolic model of Parasutterella excrementihominis YIT 11859. It holds 5 reactions and 7 genes.
The model file names no subsystems; reactions are grouped by the subsystem or pathway that their identifiers have in BiGG, VMH, KEGG or MetaCyc, so a group may be only a fragment of its pathway.
Identifiers like bbay:A4V04_03285 are KEGG genes, often of other species, which seem to stand in for this genome's matching genes.

1. Myo-Inositol-1(Or 4)-Monophosphatase (rxn28001_c), EC 3.1.3.25
   Inositol 3-phosphate + H2O => Phosphate + L-Inositol  (cytosol)
   Genes: bbay:A4V04_03285

2. Dttp:Alpha-D-Glucose-1-Phosphate Thymidylyltransferase (rxn33715_c), EC 2.7.7.24
   Glucose-1-phosphate + TTP <=> PPi + dTDPglucose  (cytosol)
   Genes: marb:CJ263_08170

3. Dtdp-Glucose 4,6-Dehydratase (rxn33182_c), EC 4.2.1.46
   dTDPglucose => dTDP-4-oxo-6-deoxy-D-glucose + H2O  (cytosol)
   Genes: bbay:A4V04_03825 or nop:Nos7524_4893

4. dTDP-4-dehydro-6-deoxy-D-glucose 3,5-epimerase (rxn02000_c), EC 5.1.3.13
   dTDP-4-oxo-6-deoxy-D-glucose <=> dTDP-4-oxo-L-rhamnose  (cytosol)
   Genes: ppsc:EHS13_08795

5. Dtdp-4-Dehydrorhamnose Reductase (rxn32259_c), EC 1.1.1.133
   dTDP-4-oxo-L-rhamnose + NADPH + H+ <=> dTDP-rhamnose + NADP  (cytosol)
   Genes: atn:FM020_13370 or vbc:C5Q97_15885